One subsystem of ModelinRefCondition_sl2a6o_c (bgoli/cbmpy-dev), a genome-scale metabolic model of an organism or community that the file does not name: 40 reactions.
The model file names no subsystems; reactions are grouped by the subsystem or pathway that their identifiers have in BiGG, VMH, KEGG or MetaCyc, so a group may be only a fragment of its pathway.

- ATP + H+ + Nicotinate D-ribonucleotide <=> Diphosphate + Deamino-NAD+ in the cytosol. nicotinate-nucleotide adenylyltransferase reversible (EC 2.7.7.1, 2.7.7.18), no gene assigned.
- H2O + AMP => Phosphate + Adenosine in the cytosol. 5'-nucleotidase (AMP) (EC 3.1.3.5), no gene assigned.
- Phosphate + Adenosine <=> Adenine + alpha-D-Ribose 1-phosphate in the cytosol. purine-nucleoside phosphorylase (Adenosine) (EC 2.4.2.1), no gene assigned.
- Adenine + 5-Phospho-alpha-D-ribose 1-diphosphate => Diphosphate + AMP in the cytosol. adenine phosphoribosyltransferase (EC 2.4.2.7, 2.4.2.8), no gene assigned.
- UDP + Reduced thioredoxin => H2O + dUDP + Oxidized thioredoxin in the cytosol. ribonucleoside-diphosphate reductase (UDP) (EC 1.17.4.1), no gene assigned.
- ATP + dUDP <=> ADP + dUTP in the cytosol. nucleoside-diphosphate kinase (ATP_dUDP) (EC 2.7.4.6), no gene assigned.
- ATP + dUMP <=> ADP + dUDP in the cytosol. uridylate kinase (dUMP) (EC 2.7.4.13, 2.7.4.4, 2.7.4.9), no gene assigned.
- 5,10-Methylenetetrahydrofolate + dUMP => 7,8-Dihydrofolate + dTMP in the cytosol. thymidylate synthase (EC 2.1.1.45), no gene assigned.
- ATP + dTMP <=> ADP + dTDP in the cytosol. dTMP kinase (EC 2.7.4.12, 2.7.4.13, 2.7.4.9), no gene assigned.
- ATP + dTDP <=> ADP + dTTP in the cytosol. nucleoside-diphosphate kinase (ATP_dTDP) (EC 2.7.4.6), no gene assigned.
- ATP + UDP <=> ADP + UTP in the cytosol. nucleoside-diphosphate kinase (ATP_UDP) (EC 2.7.4.6), no gene assigned.
- H2O + UTP => H+ + Diphosphate + UMP in the cytosol. Nucleoside triphosphate pyrophosphorylase (utp) (EC 3.6.1.8, 3.6.1.9), no gene assigned.
- ATP + UMP <=> ADP + UDP in the cytosol. UMP kinase (EC 2.7.4.14, 2.7.4.22, 2.7.4.4), no gene assigned.
- ATP + GDP <=> ADP + GTP in the cytosol. nucleoside-diphosphate kinase (ATP_GDP) (EC 2.7.4.6), no gene assigned.
- H+ + GDP + Phosphoenolpyruvate => GTP + Pyruvate in the cytosol. pyruvate kinase(3) (EC 2.7.1.40), no gene assigned.
- H+ + Phosphoenolpyruvate + UDP => Pyruvate + UTP in the cytosol. pyruvate kinase(2) (EC 2.7.1.40), no gene assigned.
- GTP => Diphosphate + 3',5'-Cyclic GMP in the cytosol. guanylate cyclase (EC 4.6.1.1, 4.6.1.2), no gene assigned.
- H2O + ADPribose => 2 H+ + AMP + alpha-D-Ribose 5-phosphate in the cytosol. ADPribose diphosphatase (EC 3.6.1.13), no gene assigned.
- ATP + Thymidine => ADP + H+ + dTMP in the cytosol. thymidine kinase (ATP_thymidine) (EC 2.7.1.145, 2.7.1.21), no gene assigned.
- ITP + H2O => IMP + Diphosphate + H+ in the cytosol. Nucleoside triphosphate pyrophosphorylase (itp) (EC 3.6.1.-, 3.6.1.8, 3.6.1.9), no gene assigned.
- GDP + Reduced thioredoxin => H2O + dGDP + Oxidized thioredoxin in the cytosol. ribonucleoside-diphosphate reductase (GDP) (EC 1.17.4.1), no gene assigned.
- ATP + dGDP <=> ADP + dGTP in the cytosol. nucleoside-diphosphate kinase (ATP_dGDP) (EC 2.7.4.6), no gene assigned.
- H2O + dGTP => Inorganic triphosphate + Deoxyguanosine in the cytosol. Nucleoside triphosphate tripolyhydrolase (EC 3.1.5.1), no gene assigned.
- ADP + Reduced thioredoxin => H2O + dADP + Oxidized thioredoxin in the cytosol. ribonucleoside-diphosphate reductase (ADP) (EC 1.17.4.1), no gene assigned.
- ATP + dADP <=> ADP + dATP in the cytosol. nucleoside-diphosphate kinase (ATP_dADP) (EC 2.7.4.6), no gene assigned.
- ATP + CMP <=> ADP + CDP in the cytosol. cytidylate kinase (CMP) (EC 2.7.4.14, 2.7.4.25), no gene assigned.
- ATP + CDP <=> ADP + CTP in the cytosol. nucleoside-diphosphate kinase (ATP_CDP) (EC 2.7.4.6), no gene assigned.
- H2O + CTP => H+ + Diphosphate + CMP in the cytosol. Nucleoside triphosphate pyrophosphorylase (ctp) (EC 3.6.1.65, 3.6.1.8, 3.6.1.9), no gene assigned.
- H+ + CDP + Phosphoenolpyruvate => Pyruvate + CTP in the cytosol. pyruvate kinase(4) (EC 2.7.1.40), no gene assigned.
- CDP + Reduced thioredoxin => H2O + dCDP + Oxidized thioredoxin in the cytosol. ribonucleoside-diphosphate reductase (CDP) (EC 1.17.4.1), no gene assigned.
- ATP + dCDP <=> ADP + dCTP in the cytosol. nucleoside-diphosphate kinase (ATP_dCDP) (EC 2.7.4.6), no gene assigned.
- H+ + H2O + dCTP => Ammonium + dUTP in the cytosol. dCTP deaminase (EC 3.5.4.13), no gene assigned.
- H2O + CMP => Phosphate + Cytidine in the cytosol. 5'-nucleotidase (CMP) (EC 3.1.3.5, 3.1.3.91), no gene assigned.
- ATP + AMP <=> 2 ADP in the cytosol. adenylate kinase (EC 2.7.4.3), no gene assigned.
- H2O + GTP => H+ + Diphosphate + GMP in the cytosol. Nucleoside triphosphate pyrophosphorylase (gtp) (EC 3.6.1.-, 3.6.1.8, 3.6.1.9), no gene assigned.
- ATP + GMP <=> ADP + GDP in the cytosol. guanylate kinase (GMP_ATP) (EC 2.7.4.8), no gene assigned.
- ATP => Diphosphate + 3',5'-Cyclic AMP, Adenosine 3[-,5[-cyclic monophosphate, Cyclic adenylic acid in the cytosol. adenylate cyclase (EC 4.6.1.1), no gene assigned.
- H2O + AMP => alpha-D-Ribose 5-phosphate + Adenine in the cytosol. AMP nucleosidase (EC 3.2.2.4), no gene assigned.
- H+ + H2O + Cytosine => Ammonium + Uracil in the cytosol. Cytosine deaminase (EC 3.5.4.1), no gene assigned.
- 5-Phospho-alpha-D-ribose 1-diphosphate + Uracil => Diphosphate + UMP in the cytosol. uracil phosphoribosyltransferase (EC 2.4.2.9), no gene assigned.

Subsystem: Nucleotide Salvage Pathway